# Pentose phosphate pathway - Helicobacter pylori F16
KEGG pathway hef00030
Organism: Helicobacter pylori F16 (Prokaryotes > Bacteria > Campylobacterota > Helicobacter)
Derived from the reference map by orthology, which does not show that the pathway is active here.
Class: Metabolism > Carbohydrate metabolism

Pentose phosphate pathway, non-oxidative phase, fructose-6P => ribose-5P (module M00007, complete in this genome):
(1) D-Fructose 6-phosphate + D-Glyceraldehyde 3-phosphate <=> D-Erythrose 4-phosphate + D-Xylulose 5-phosphate (R01067, EC 2.2.1.1). Catalysed by transketolase: tktA (HPF16_0365).
(2) D-Erythrose 4-phosphate + D-Fructose 6-phosphate <=> Sedoheptulose 7-phosphate + D-Glyceraldehyde 3-phosphate. Sedoheptulose 7-phosphate + D-Glyceraldehyde 3-phosphate <=> D-Erythrose 4-phosphate + D-Fructose 6-phosphate (R08575, EC 2.2.1.2). Catalysed by transaldolase: tal (HPF16_1392).
(3) Sedoheptulose 7-phosphate + D-Glyceraldehyde 3-phosphate <=> D-Ribose 5-phosphate + D-Xylulose 5-phosphate (R01641, EC 2.2.1.1). Catalysed by transketolase: tktA.
(4) D-Xylulose 5-phosphate <=> D-Ribulose 5-phosphate. D-Ribulose 5-phosphate <=> D-Xylulose 5-phosphate (R01529, EC 5.1.3.1). Catalysed by ribulose-phosphate 3-epimerase: rpe (HPF16_1444).
(5) D-Ribulose 5-phosphate <=> D-Ribose 5-phosphate. D-Ribose 5-phosphate <=> D-Ribulose 5-phosphate (R01056, EC 5.3.1.6). Catalysed by ribose 5-phosphate isomerase B: rpiB (HPF16_0785).

Entner-Doudoroff pathway, glucose-6P => glyceraldehyde-3P + pyruvate (module M00008, complete in this genome):
(1) beta-D-Glucose 6-phosphate => D-Glucono-1,5-lactone 6-phosphate. beta-D-Glucose 6-phosphate + NADP+ <=> D-Glucono-1,5-lactone 6-phosphate + NADPH + H+ (R02736, EC 1.1.1.363, 1.1.1.49). Catalysed by glucose-6-phosphate 1-dehydrogenase: zwf (HPF16_1043).
(2) D-Glucono-1,5-lactone 6-phosphate => 6-Phospho-D-gluconate. D-Glucono-1,5-lactone 6-phosphate + H2O <=> 6-Phospho-D-gluconate (R02035, EC 3.1.1.31). Catalysed by 6-phosphogluconolactonase: HPF16_1044.
(3) 6-Phospho-D-gluconate => 2-Dehydro-3-deoxy-6-phospho-D-gluconate. 6-Phospho-D-gluconate <=> 2-Dehydro-3-deoxy-6-phospho-D-gluconate + H2O (R02036, EC 4.2.1.12). Catalysed by phosphogluconate dehydratase: edd (HPF16_1042).
(4) 2-Dehydro-3-deoxy-6-phospho-D-gluconate <=> D-Glyceraldehyde 3-phosphate + Pyruvate (R05605, EC 4.1.2.14). Catalysed by 2-dehydro-3-deoxyphosphogluconate aldolase / (4S)-4-hydroxy-2-oxoglutarate aldolase: eda (HPF16_1041).

Pentose phosphate pathway (Pentose phosphate cycle) (module M00004, partly present):
(1) beta-D-Glucose 6-phosphate => D-Glucono-1,5-lactone 6-phosphate. Reaction R02736 (zwf), as in step 1 of module M00008. Alternatively: beta-D-Glucose 6-phosphate + NAD+ <=> D-Glucono-1,5-lactone 6-phosphate + NADH + H+ (R10907, EC 1.1.1.363). Catalysed by glucose-6-phosphate 1-dehydrogenase: zwf.
(2) D-Glucono-1,5-lactone 6-phosphate => 6-Phospho-D-gluconate. Reaction R02035 (HPF16_1044), as in step 2 of module M00008.
(3) 6-Phospho-D-gluconate => D-Ribulose 5-phosphate. Reaction R01528 or R10221. No gene is listed for this step.
(4) D-Ribulose 5-phosphate <=> D-Xylulose 5-phosphate. Reaction R01529 (rpe), as in step 4 of module M00007.
(5) From the product of step 3: D-Ribulose 5-phosphate <=> D-Ribose 5-phosphate. Reaction R01056 (rpiB), as in step 5 of module M00007.
(6) D-Ribose 5-phosphate + D-Xylulose 5-phosphate <=> Sedoheptulose 7-phosphate + D-Glyceraldehyde 3-phosphate. Reaction R01641 (tktA), as in step 3 of module M00007.
(7) Sedoheptulose 7-phosphate + D-Glyceraldehyde 3-phosphate <=> D-Erythrose 4-phosphate + D-Fructose 6-phosphate. Reaction R08575 (tal), as in step 2 of module M00007.
(8) D-Erythrose 4-phosphate + D-Xylulose 5-phosphate <=> D-Fructose 6-phosphate + D-Glyceraldehyde 3-phosphate. Reaction R01067 (tktA), as in step 1 of module M00007.
(9) D-Fructose 6-phosphate <=> alpha-D-Glucose 6-phosphate. alpha-D-Glucose 6-phosphate <=> D-Fructose 6-phosphate (R13199, EC 5.3.1.9). Catalysed by glucose-6-phosphate isomerase: pgi (HPF16_1106).
(10) alpha-D-Glucose 6-phosphate <=> beta-D-Glucose 6-phosphate (R02739, EC 5.3.1.9). Catalysed by glucose-6-phosphate isomerase: pgi.

Further reactions:
- D-Fructose 1,6-bisphosphate <=> D-Glyceraldehyde 3-phosphate. D-Fructose 1,6-bisphosphate <=> Glycerone phosphate + D-Glyceraldehyde 3-phosphate (R01068, EC 4.1.2.13). Catalysed by fructose-bisphosphate aldolase, class II: fba (HPF16_0184).
- D-Ribose 5-phosphate <=> 5-Phospho-alpha-D-ribose 1-diphosphate. ATP + D-Ribose 5-phosphate <=> AMP + 5-Phospho-alpha-D-ribose 1-diphosphate (R01049, EC 2.7.6.1). Catalysed by ribose-phosphate pyrophosphokinase: prsA (HPF16_0621).
- D-Fructose 1,6-bisphosphate => D-Fructose 6-phosphate. D-Fructose 1,6-bisphosphate + H2O <=> D-Fructose 6-phosphate + Orthophosphate (R00762, EC 3.1.3.11). Catalysed by fructose-1,6-bisphosphatase I: fbp (HPF16_1445).
- alpha-D-Glucose 6-phosphate <=> beta-D-Fructose 6-phosphate (R02740, EC 5.3.1.9). Catalysed by glucose-6-phosphate isomerase: pgi.
- alpha-D-Ribose 1-phosphate <=> D-Ribose 5-phosphate (R01057, EC 5.4.2.2, 5.4.2.7). Catalysed by phosphopentomutase: deoB (HPF16_1118); phosphomannomutase / phosphoglucomutase: algC (HPF16_1210).
- 2-Deoxy-D-ribose 1-phosphate <=> 2-Deoxy-D-ribose 5-phosphate (R02749, EC 5.4.2.7). Catalysed by phosphopentomutase: deoB.

Modules complete in this genome:
- PRPP biosynthesis, ribose-5P => PRPP (M00005)
- Pentose phosphate pathway, non-oxidative phase, fructose-6P => ribose-5P (M00007)
- Entner-Doudoroff pathway, glucose-6P => glyceraldehyde-3P + pyruvate (M00008)
